One subsystem of Nostoc-punctiforme (paromita98/RECONSTRUCTION-OF-GENOME-SCALE-METABOLIC-MODEL), a genome-scale metabolic model of Nostoc punctiforme: 5 reactions and 2 genes.

reaction | equation | compartment | EC | gene rule | PMID
Amylomaltase (maltotriose) | Maltose + Amylotriose <=> D-Glucose + Maltotetraose | cytosol | 2.4.1.25, 2.4.1.3 | NC_010628_1_7182824_7184314 | -
Amylomaltase (maltotetraose) | Maltose + Maltotetraose <=> D-Glucose + Maltopentaose | cytosol | 2.4.1.25, 2.4.1.3 | NC_010628_1_7182824_7184314 | -
Amylomaltase (maltopentaose) | Maltose + Maltopentaose <=> D-Glucose + Maltohexaose | cytosol | 2.4.1.25, 2.4.1.3 | NC_010628_1_7182824_7184314 | -
Amylomaltase (maltohexaose) | Maltose + Maltohexaose <=> D-Glucose + Maltoheptaose | cytosol | 2.4.1.25, 2.4.1.3 | NC_010628_1_7182824_7184314 | -
debranching enzyme, glycogen α-1,6-glucanohydrolase | H2O + Glycogen => Maltose + Amylotriose | extracellular space | 3.2.1.68 | NC_010628_1_5842464_5840389 | -

Genes: NC_010628_1_7182824_7184314, NC_010628_1_5842464_5840389

Subsystem: starch degradation II